Vitamin B12 metabolism in Staphylococcus aureus subsp aureus 21331
Subsystem of AGORA2 Staphylococcus aureus subsp aureus 21331, a genome-scale metabolic model of Staphylococcus aureus subsp aureus 21331, version 2.01. It holds 11 reactions and 3 genes.

- ATP + Cobinamide + H+ ⇌ Adenosyl cobinamide + triphosphate(5-) in the cytosol. Cobinamide adenyltransferase (EC 2.5.1.17), no gene assigned. MetaNetX MNXR81868.
- Adenosyl cobinamide + ATP → Adenosyl cobinamide phosphate + ADP + H+ in the cytosol. Adenosyl cobinamide kinase (EC 2.7.1.156), no gene assigned. MetaNetX MNXR81559.
- Adenosyl cobinamide phosphate + GTP + H+ → Adenosine-GDP-cobinamide + Diphosphate in the cytosol. Adenosyl cobinamide phosphate guanyltransferase (EC 2.7.1.156), no gene assigned. MetaNetX MNXR356.
- Adenosine-GDP-cobinamide + N1-(alpha-D-ribosyl)-5,6-dimethylbenzimidazole → Adenosylcobalamin + GMP + H+ in the cytosol. Adenosylcobalamin 5-phosphate synthase (EC 3.1.3.73), no gene assigned. MetaNetX MNXR81563.
- ATP + Cob(I)alamin + H+ ⇌ Adenosylcobalamin + triphosphate(5-) in the cytosol. cob(I)alamin adenosyltransferase (EC 2.5.1.17), no gene assigned. MetaNetX MNXR81874.
- 2 S-Adenosyl-L-methionine + Coproporphyrinogen III → 2 CO2 + 2 5-Deoxyadenosine + 2 L-methionine + Protoporphyrinogen IX in the cytosol. Oxygen Independent coproporphyrinogen-III oxidase (EC 1.3.99.22), no gene assigned. MetaNetX MNXR1273.
- N1-(5-Phospho-alpha-D-ribosyl)-5,6-dimethylbenzimidazole + H2O → phosphate + N1-(alpha-D-ribosyl)-5,6-dimethylbenzimidazole in the cytosol. alpha-ribazole 5-phosphate phosphatase (EC 3.1.3.-), no gene assigned. MetaNetX MNXR4671.
- S-Adenosyl-L-methionine + Uroporphyrinogen III ⇌ S-Adenosyl-L-homocysteine + H+ + Precorrin 1 in the cytosol. S adenosyl L methionine uroporphyrinogen III C methyltransferase, encoded by SA21331_RS12510. MetaNetX MNXR5475.
- S-Adenosyl-L-methionine + Precorrin 1 ⇌ S-Adenosyl-L-homocysteine + dihydrosirohydrochlorin in the cytosol. S adenosyl L methionine precorrin 1 C methyltransferase, encoded by SA21331_RS12510. MetaNetX MNXR6043.
- dihydrosirohydrochlorin + NAD+ → H+ + NADH + sirohydrochlorin in the cytosol. sirohydrochlorin dehydrogenase (NAD) (EC 1.3.1.76, 2.1.1.107), encoded by 904766.3.1698_2.peg or 904766.3.2442_1.peg. MetaNetX MNXR69898.
- Fe2+ + sirohydrochlorin → 3 H+ + Siroheme in the cytosol. sirohydrochlorin ferrochelatase (EC 2.1.1.107, 1.3.1.76, 4.99.1.4), no gene assigned. MetaNetX MNXR69900.

Genes: SA21331_RS12510, 904766.3.1698_2.peg, 904766.3.2442_1.peg